Purine catabolism in Clostridium symbiosum WAL-14163
Subsystem of AGORA 1.03 Clostridium symbiosum WAL-14163, a genome-scale metabolic model of Clostridium symbiosum WAL-14163. It holds 13 reactions and 10 genes.

1. 5aizc decarboxylase (5AIZCDC)
   5-amino-1-(5-phospho-D-ribosyl)imidazole-4-carboxylate + proton → 5-amino-1-(5-phospho-D-ribosyl)imidazole + carbon dioxide  (cytosol)
   Genes: 742740.3.peg.4995

2. adenosine hydrolase (ADNUC), EC 3.2.2.1, 3.2.2.7, 3.2.2.8
   Adenosine + Water → Adenine + D-ribose  (cytosol)
   Genes: 742740.3.peg.1003 or 742740.3.peg.3141

3. Purine-Nucleoside Phosphorylase (Deoxyadenosine) (PUNP2), EC 2.4.2.1
   2-deoxyadenosine + hydrogenphosphate ⇌ 2-Deoxy-D-ribose 1-phosphate + Adenine  (cytosol)
   Genes: 742740.3.peg.1577

4. Purine-Nucleoside Phosphorylase (Deoxyguanosine) (PUNP4), EC 2.4.2.1, 2.4.2.4
   Deoxyguanosine + hydrogenphosphate ⇌ 2-Deoxy-D-ribose 1-phosphate + Guanine  (cytosol)
   Genes: 742740.3.peg.1577

5. Purine-Nucleoside Phosphorylase (Deoxyinosine) (PUNP6), EC 2.4.2.1, 2.4.2.4
   Deoxyinosine + hydrogenphosphate ⇌ 2-Deoxy-D-ribose 1-phosphate + Hypoxanthine  (cytosol)
   Genes: 742740.3.peg.1577

6. Purine-Nucleoside Phosphorylase (Inosine) (PUNP5), EC 2.4.2.1, 2.4.2.15
   Inosine + hydrogenphosphate ⇌ Hypoxanthine + alpha-D-Ribose 1-phosphate  (cytosol)
   Genes: 742740.3.peg.1577

7. Purine-Nucleoside Phosphorylase (Guanosine) (PUNP3), EC 2.4.2.1, 2.4.2.15
   Guanosine + hydrogenphosphate ⇌ Guanine + alpha-D-Ribose 1-phosphate  (cytosol)
   Genes: 742740.3.peg.1577

8. R06605 (unclear reaction, KEGG) (ALLTNRS)
   5-Hydroxy-2-oxo-4-ureido-2,5-dihydro-1H-imidazole-5-carboxylate + proton → (R)-Allantoin + carbon dioxide  (cytosol)

9. 2-oxo-4-hydroxy-4-carboxy-5-ureidoimidazoline decarboxylase (ALLTNS)
   5-Hydroxy-2-oxo-4-ureido-2,5-dihydro-1H-imidazole-5-carboxylate + proton → Allantoin + carbon dioxide  (cytosol)

10. RE3352C
   5-Hydroxyisourate + Water ⇌ Allantoin + carbon dioxide  (cytosol)

11. 5-Nucleotidase (IMP) (NTD11), EC 3.1.3.5, 3.1.3.99
   Water + IMP → Inosine + hydrogenphosphate  (cytosol)
   Genes: 742740.3.peg.3178

12. Xanthine phosphoribosyltransferase, reversible (XPPTr)
   Diphosphate + Xanthosine 5-phosphate ⇌ 5-Phospho-alpha-D-ribose 1-diphosphate + Xanthine  (cytosol)
   Genes: 742740.3.peg.4886 or 742740.3.peg.680

13. Xanthine:NAD+ Oxidoreductase (r0502)
   Water + Nicotinamide adenine dinucleotide + Xanthine → proton + Nicotinamide adenine dinucleotide - reduced + Urate  (cytosol)
   Genes: 742740.3.peg.1700 and 742740.3.peg.1701 and 742740.3.peg.1702

Genes: 742740.3.peg.4995, 742740.3.peg.1003, 742740.3.peg.3141, 742740.3.peg.3178, 742740.3.peg.1577, 742740.3.peg.4886, 742740.3.peg.680, 742740.3.peg.1700, 742740.3.peg.1701, 742740.3.peg.1702